Oscillatoria-nigro-viridis (paromita98/RECONSTRUCTION-OF-GENOME-SCALE-METABOLIC-MODEL): L-aspartate biosynthesis
Organism: an organism or community that the file does not name
7 reactions and 3 genes.

1. L-Aspartate:2-oxoglutarate aminotransferase, EC 2.6.1.1
   2-Oxoglutarate + L-Aspartate ⇌ L-Glutamate + Oxaloacetate  (cytosol)
   Genes: NC_019729_1_1965536_1966696

2. L-Phenylalanine:2-oxoglutarate aminotransferase, EC 2.6.1.1, 2.6.1.57, 2.6.1.27
   2-Oxoglutarate + L-Phenylalanine ⇌ L-Glutamate + Phenylpyruvate  (cytosol)
   Genes: NC_019729_1_1965536_1966696 or NC_019729_1_4043590_4044735

3. L-Tyrosine:2-oxoglutarate aminotransferase, EC 2.6.1.1
   2-Oxoglutarate + L-Tyrosine ⇌ L-Glutamate + p-hydroxyphenylpyruvate  (cytosol)
   Genes: NC_019729_1_1965536_1966696 or NC_019729_1_4043590_4044735

4. L-Cysteine:2-oxoglutarate aminotransferase, EC 2.6.1.1
   2-Oxoglutarate + L-Cysteine ⇌ L-Glutamate + Mercaptopyruvate  (cytosol)
   Genes: NC_019729_1_1965536_1966696 or NC_019729_1_7356556_7355411

5. L-Cysteate:2-oxoglutarate aminotransferase, EC 2.6.1.1
   2-Oxoglutarate + L-Cysteate ⇌ L-Glutamate + 3-Sulfopyruvate  (cytosol)
   Genes: NC_019729_1_1965536_1966696

6. 3-Sulfino-L-alanine:2-oxoglutarate aminotransferase, EC 2.6.1.1
   2-Oxoglutarate + 3-Sulfinoalanine ⇌ L-Glutamate + 3-Sulfinopyruvate  (cytosol)
   Genes: NC_019729_1_1965536_1966696

7. L-erythro-4-Hydroxyglutamate:2-oxoglutarate aminotransferase, EC 2.6.1.1
   2-Oxoglutarate + (2S,4R)-2-amino-4-hydroxypentanedioate ⇌ L-Glutamate + (2R)-2-hydroxy-4-oxopentanedioate  (cytosol)
   Genes: NC_019729_1_1965536_1966696

Genes: NC_019729_1_1965536_1966696, NC_019729_1_4043590_4044735, NC_019729_1_7356556_7355411